De Novo Triacylglycerol Biosynthesis TG(14:0/22:6(4Z,7Z,10Z,13Z,16Z,19Z)/22:0) (PW169360)

Organism: Rattus norvegicus
Category: Metabolic
Propagated by homology from PW017776

Summary
A triglyceride (TG, triacylglycerol, TAG, or triacylglyceride) is an ester derived from glycerol and three fatty acids. Triglycerides are the main constituents of body fat in humans and other animals, as well as vegetable fat. They are also present in the blood to enable the bidirectional transference of adipose fat and blood glucose from the liver, and are a major component of human skin oils. (Wikipedia) De novo biosynthesis of triglycerides is also known as the phosphatidic acid pathway, and it is mainly associated with the liver and adipose tissue. All membrane-localized enzymes are coloured dark green in the image. First, dihydroxyacetone phosphate (or glycerone phosphate) from glycolysis is used by the cytosolic enzyme glycerol-3-phosphate dehydrogenase [NAD(+)] to synthesize sn-glycerol 3-phosphate. Second, the mitochondrial outer membrane enzyme glycerol-3-phosphate acyltransferase esterifies an acyl-group to the sn-1 position of sn-glycerol 3-phosphate to form 1-acyl-sn-glycerol 3-phosphate (lysophosphatidic acid or LPA). The next three steps are localized to the endoplasmic reticulum membrane. The enzyme 1-acyl-sn-glycerol-3-phosphate acyltransferase converts LPA into phosphatidic acid (1,2-diacyl-sn-glycerol 3-phosphate) by esterifying an acyl-group to the sn-2 position of the glycerol backbone. Next, magnesium-dependent phosphatidate phosphatase catalyzes the conversion of phosphatidic acid into diacylglycerol. Last, the enzyme diacylglycerol O-acyltransferase synthesizes triacylglycerol from diacylglycerol and a fatty acyl-CoA.

Proteins
Glycerol-3-phosphate dehydrogenase [NAD(+)], cytoplasmic (Gpd1, Q5I0F4)

Metabolites
Coenzyme A; DG(14:0/22:6(4Z,7Z,10Z,13Z,16Z,19Z)/0:0); Dihydroxyacetone phosphate; Docosahexaenoyl-CoA; Docosanoyl-CoA; Glycerol 3-phosphate; Hydrogen Ion; LysoPA(14:0/0:0); NAD; NADH; PA(14:0/22:6(4Z,7Z,10Z,13Z,16Z,19Z)); Phosphate; Tetradecanoyl-CoA ; TG(14:0/22:6(4Z,7Z,10Z,13Z,16Z,19Z)/22:0); Water

Reactions among these elements
1. Dihydroxyacetone phosphate + NADH => Glycerol 3-phosphate + NAD; catalyst: Glycerol-3-phosphate dehydrogenase [NAD(+)], cytoplasmic
2. Tetradecanoyl-CoA  + Glycerol 3-phosphate => Coenzyme A + LysoPA(14:0/0:0); catalyst: Glycerol-3-phosphate acyltransferase (Gpat2), glycerol-3-phosphate acyltransferase
3. LysoPA(14:0/0:0) + Docosahexaenoyl-CoA => Coenzyme A + PA(14:0/22:6(4Z,7Z,10Z,13Z,16Z,19Z)); catalyst: 1-Acyl-sn-glycerol-3-phosphate acyltransferase
4. PA(14:0/22:6(4Z,7Z,10Z,13Z,16Z,19Z)) + Water => DG(14:0/22:6(4Z,7Z,10Z,13Z,16Z,19Z)/0:0) + Phosphate; catalyst: Phosphatidate phosphatase
5. DG(14:0/22:6(4Z,7Z,10Z,13Z,16Z,19Z)/0:0) + Docosanoyl-CoA => TG(14:0/22:6(4Z,7Z,10Z,13Z,16Z,19Z)/22:0) + Coenzyme A; catalyst: Diacylglycerol O-acyltransferase